YH_bin_32_pep (JianfengLiu1/Biohydrogen_GEMs_iMeta): Cell Envelope Biosynthesis
Organism: an organism or community that the file does not name
21 reactions and 21 genes.
The model file names no subsystems; reactions are grouped by the subsystem or pathway that their identifiers have in BiGG, VMH, KEGG or MetaCyc, so a group may be only a fragment of its pathway.

- 2 D-Alanine + ATP <=> ADP + D-Alanyl-D-alanine + H+ + Phosphate in the cytosol. D-alanine-D-alanine ligase (reversible) (EC 6.3.2.4), encoded by YH_bin_32_GM000832.
- D-Alanyl-D-alanine + ATP + UDP-N-acetylmuramoyl-L-alanyl-D-gamma-glutamyl-meso-2,6-diaminopimelate => ADP + H+ + Phosphate + UDP-N-acetylmuramoyl-L-alanyl-D-glutamyl-meso-2,6-diaminopimeloyl-D-alanyl-D-alanine in the cytosol. UDP-N-acetylmuramoyl-L-alanyl-D-glutamyl-meso-2,6-diaminopimeloyl-D-alanyl-D-alanine synthetase (EC 6.3.2.10), encoded by YH_bin_32_GM000873 or YH_bin_32_GM001846 or YH_bin_32_GM002339.
- Undecaprenyl phosphate + UDP-N-acetylmuramoyl-L-alanyl-D-glutamyl-meso-2,6-diaminopimeloyl-D-alanyl-D-alanine => Undecaprenyl-diphospho-N-acetylmuramoyl-L-alanyl-D-glutamyl-meso-2,6-diaminopimeloyl-D-alanyl-D-alanine + UMP in the cytosol. Phospho-N-acetylmuramoyl-pentapeptide-transferase (meso-2,6-diaminopimelate) (EC 2.7.8.13), encoded by YH_bin_32_GM002338.
- UDP-N-acetyl-D-glucosamine + Undecaprenyl-diphospho-N-acetylmuramoyl-L-alanyl-D-glutamyl-meso-2,6-diaminopimeloyl-D-alanyl-D-alanine => H+ + Undecaprenyl-diphospho-N-acetylmuramoyl-(N-acetylglucosamine)-L-ala-D-glu-meso-2,6-diaminopimeloyl-D-ala-D-ala + UDP in the cytosol. UDP-N-acetylglucosamine-N-acetylmuramyl-(pentapeptide)pyrophosphoryl-undecaprenol N-acetylglucosamine transferase (EC 2.4.1.227), encoded by YH_bin_32_GM002335.
- H2O + Tetradecanoyl-CoA (n-C14:0CoA) => CoA + H+ + Tetradecanoate (n-C14:0) in the cytosol. Fatty-acid-CoA thioesterase (tetradecanoate) (EC 3.1.2.2), encoded by YH_bin_32_GM000140.
- H2O + Palmitoyl-CoA (n-C16:0CoA) => CoA + H+ + Hexadecanoate (n-C16:0) in the cytosol. Fatty-acid-CoA thioesterase (hexadecanoate) (EC 3.1.2.2, 3.1.2.22), encoded by YH_bin_32_GM000140.
- H2O + Hexadecenoyl-CoA (n-C16:1CoA) => CoA + H+ + Hexadecenoate (n-C16:1) in the cytosol. Fatty-acid-CoA thioesterase (hexadecenoate), encoded by YH_bin_32_GM000140.
- ATP [cytosol] + CoA [cytosol] + Dodecanoate (n-C12:0) [periplasm] + H+ [periplasm] => AMP [cytosol] + Dodecanoyl-CoA (n-C12:0CoA) [cytosol] + H+ [cytosol] + Diphosphate [cytosol]. Fatty-acid-CoA ligase (dodecanoate transport via vectoral Co-A coupling), no gene assigned.
- Acetyl-CoA + D-Glucosamine 1-phosphate => N-Acetyl-D-glucosamine 1-phosphate + CoA + H+ in the cytosol. Glucosamine-1-phosphate N-acetyltransferase (EC 2.3.1.157, 2.3.1.4), encoded by YH_bin_32_GM001475.
- N-Acetyl-D-glucosamine 1-phosphate + H+ + UTP => Diphosphate + UDP-N-acetyl-D-glucosamine in the cytosol. UDP-N-acetylglucosamine diphosphorylase (EC 2.7.7.23), encoded by YH_bin_32_GM001475.
- Phosphoenolpyruvate + UDP-N-acetyl-D-glucosamine => Phosphate + UDP-N-acetyl-3-O-(1-carboxyvinyl)-D-glucosamine in the cytosol. UDP-N-acetylglucosamine 1-carboxyvinyltransferase (EC 2.5.1.7), encoded by YH_bin_32_GM000766 or YH_bin_32_GM001505 or YH_bin_32_GM002333.
- H+ + NADPH + UDP-N-acetyl-3-O-(1-carboxyvinyl)-D-glucosamine => NADP+ + UDP-N-acetylmuramate in the cytosol. UDP-N-acetylenolpyruvoylglucosamine reductase (EC 1.3.1.98), encoded by YH_bin_32_GM001704.
- L-Alanine + ATP + UDP-N-acetylmuramate => ADP + H+ + Phosphate + UDP-N-acetylmuramoyl-L-alanine in the cytosol. UDP-N-acetylmuramoyl-L-alanine synthetase (EC 6.3.2.8), encoded by YH_bin_32_GM002334.
- ATP + D-Glutamate + UDP-N-acetylmuramoyl-L-alanine => ADP + H+ + Phosphate + UDP-N-acetylmuramoyl-L-alanyl-D-glutamate in the cytosol. UDP-N-acetylmuramoyl-L-alanyl-D-glutamate synthetase (EC 6.3.2.9), encoded by YH_bin_32_GM002337.
- Meso-2,6-Diaminoheptanedioate + ATP + UDP-N-acetylmuramoyl-L-alanyl-D-glutamate => ADP + H+ + Phosphate + UDP-N-acetylmuramoyl-L-alanyl-D-gamma-glutamyl-meso-2,6-diaminopimelate in the cytosol. UDP-N-acetylmuramoyl-L-alanyl-D-glutamyl-meso-2,6-diaminopimelate synthetase (EC 6.3.2.13), encoded by YH_bin_32_GM002340.
- D-Fructose 6-phosphate + L-Glutamine => D-Glucosamine 6-phosphate + L-Glutamate in the cytosol. Glutamine-fructose-6-phosphate transaminase (EC 2.6.1.16), no gene assigned.
- D-Glucosamine 1-phosphate <=> D-Glucosamine 6-phosphate in the cytosol. Phosphoglucosamine mutase (EC 5.4.2.10), encoded by YH_bin_32_GM000035 or YH_bin_32_GM002167.
- D-Glutamate <=> L-Glutamate in the cytosol. Glutamate racemase (EC 5.1.1.3), encoded by YH_bin_32_GM000215.
- GDP + H+ + D-Mannose 1-phosphate => GDP-D-mannose + Phosphate in the cytosol. Mannose-1-phosphate guanylyltransferase (GDP) (EC 2.7.7.22), encoded by YH_bin_32_GM001922 or YH_bin_32_GM001925.
- GDP-D-mannose + H2O => GDP + H+ + D-Mannose in the cytosol. GDP-mannose mannosyl hydrolase, no gene assigned.
- H2O + Undecaprenyl diphosphate => H+ + Phosphate + Undecaprenyl phosphate in the cytosol. Undecaprenyl-diphosphatase, encoded by YH_bin_32_GM001328.